Lactobacillus plantarum strain MF1298 (Tjmoutinho/Lactobacillus): Tryptophan metabolism
Organism: Lactiplantibacillus plantarum
4 reactions and 4 genes.
The model file names no subsystems; reactions are grouped by the subsystem or pathway that their identifiers have in BiGG, VMH, KEGG or MetaCyc, so a group may be only a fragment of its pathway.

reaction | equation | compartment | EC | gene rule | PMID
rxn03366_c: rxn03366 | H2O + NADP + 5-(2'-Formylethyl)-4,6-dihydroxypicolinate ⇌ NADPH + 2 H+ + 5-(2'-Carboxyethyl)-4,6-dihydroxypicolinate | cytosol | 1.2.1.- | 1590_._323_._peg_._2158 | -
rxn03365_c: rxn03365 | H2O + NAD + 5-(2'-Formylethyl)-4,6-dihydroxypicolinate ⇌ NADH + 2 H+ + 5-(2'-Carboxyethyl)-4,6-dihydroxypicolinate | cytosol | 1.2.1.- | 1590_._323_._peg_._2158 | -
rxn01418_c: 2-oxoadipate dehydrogenase complex | NAD + CoA + H+ + 2-Oxoadipate ⇌ NADH + CO2 + Glutaryl-CoA | cytosol | 1.2.4.2, 1.8.1.4, 2.3.1.61 | 1590_._323_._peg_._3241 or 1590_._323_._peg_._3311 | -
rxn02222_c: Indole-3-acetamide amidohydrolase | H2O + Indole-3-acetamide → NH3 + Indoleacetate | cytosol | 3.5.1.4 | 1590_._323_._peg_._376 | -

Genes: 1590_._323_._peg_._2158, 1590_._323_._peg_._3241, 1590_._323_._peg_._3311, 1590_._323_._peg_._376